filtered-Reactions.tbl (DriesClose/Validation-PaRMMoSaHN): mevalonate pathway III (archaea)
Organism: an organism or community that the file does not name
6 reactions and 5 genes.

- 2 Acetyl-CoA <=> CoA + Acetoacetyl-CoA in the cytosol. Acetyl-CoA:acetyl-CoA C-acetyltransferase (EC 2.3.1.16, 2.3.1.9), encoded by MAHDIM_08525 or MAHDIM_10125.
- H2O + Acetyl-CoA + Acetoacetyl-CoA => H+ + CoA + HMG-CoA in the cytosol. acetyl-CoA:acetoacetyl-CoA C-acetyltransferase (thioester-hydrolysing, carboxymethyl-forming) (EC 2.3.3.10, 4.1.3.5), encoded by MAHDIM_08530.
- 2 H+ + 2 NADPH + HMG-CoA => 2 NADP + CoA + Mevalonic acid in the cytosol. (R)-Mevalonate:NADP+ oxidoreductase (CoA acylating) (EC 1.1.1.34), encoded by MAHDIM_08520.
- Isopentenyldiphosphate <=> DMAPP in the cytosol. Isopentenyl-diphosphate delta3-delta2-isomerase (EC 5.3.3.2), encoded by MAHDIM_02665.
- Acetyl-CoA + Butyryl-CoA <=> CoA + 3-Oxohexanoyl-CoA in the cytosol. butanoyl-CoA:acetyl-CoA C-butanoyltransferase (EC 2.3.1.9, 2.3.1.16), encoded by MAHDIM_08525 or MAHDIM_10125.
- Isopentenyl phosphate <=> DMAP in the cytosol. Isopentenyl phosphate isomerase (EC 5.3.3.2), encoded by MAHDIM_02665.